# De Novo Triacylglycerol Biosynthesis TG(8:0/a-21:0/i-20:0) (SMP0102960, PW104000)

Organism: Mus musculus
Category: Metabolic

## Summary
A triglyceride (TG, triacylglycerol, TAG, or triacylglyceride) is an ester derived from glycerol and three fatty acids. Triglycerides are the main constituents of body fat in humans and other animals, as well as vegetable fat. They are also present in the blood to enable the bidirectional transference of adipose fat and blood glucose from the liver, and are a major component of human skin oils (Wikipedia). De novo biosynthesis of triglycerides is also known as the phosphatidic acid pathway, and it is mainly associated with the liver and adipose tissue. All membrane-localized enzymes are coloured dark green in the image. First, dihydroxyacetone phosphate (or glycerone phosphate) from glycolysis is used by the cytosolic enzyme glycerol-3-phosphate dehydrogenase [NAD(+)] to synthesize sn-glycerol 3-phosphate. Second, the mitochondrial outer membrane enzyme glycerol-3-phosphate acyltransferase esterifies an acyl-group to the sn-1 position of sn-glycerol 3-phosphate to form 1-acyl-sn-glycerol 3-phosphate (lysophosphatidic acid or LPA). The next three steps are localized to the endoplasmic reticulum membrane. The enzyme 1-acyl-sn-glycerol-3-phosphate acyltransferase converts LPA into phosphatidic acid (1,2-diacyl-sn-glycerol 3-phosphate) by esterifying an acyl-group to the sn-2 position of the glycerol backbone. Next, magnesium-dependent phosphatidate phosphatase catalyzes the conversion of phosphatidic acid into diacylglycerol. Last, the enzyme diacylglycerol O-acyltransferase synthesizes triacylglycerol from diacylglycerol and a fatty acyl-CoA.

## Reactions and transport
1. NADH + Dihydroxyacetone phosphate + Hydrogen Ion => NAD + Glycerol 3-phosphate; catalyst: Glycerol-3-phosphate dehydrogenase [NAD(+)], cytoplasmic (Gpd1)
2. Octanoyl-CoA + Glycerol 3-phosphate => Coenzyme A + LPA(8:0/0:0); catalyst: Glycerol-3-phosphate acyltransferase 1, mitochondrial (Gpam)
3. Transport: LPA(8:0/0:0) [Mitochondrial Outer Membrane] => LPA(8:0/0:0) [Endoplasmic Reticulum Membrane]
4. LPA(8:0/0:0) + Anteisoheneicosanoyl-CoA => Coenzyme A + PA(8:0/a-21:0); catalyst: 1-acyl-sn-glycerol-3-phosphate acyltransferase beta (Agpat2)
5. Water + PA(8:0/a-21:0) => DG(8:0/a-21:0/0:0) + Phosphate; catalyst: Phosphatidate phosphatase LPIN1 (Lpin1)
6. DG(8:0/a-21:0/0:0) + Isoeicosanoyl-CoA => Coenzyme A + TG(8:0/a-21:0/i-20:0); catalyst: Diacylglycerol O-acyltransferase 1 (Dgat1)

## Linked pathways
Glycolysis via Dihydroxyacetone phosphate

## Proteins
Diacylglycerol O-acyltransferase 1 (Dgat1, Q9Z2A7); Glycerol-3-phosphate acyltransferase 1, mitochondrial (Gpam, Q61586); Phosphatidate phosphatase LPIN1 (Lpin1, Q91ZP3); 1-acyl-sn-glycerol-3-phosphate acyltransferase beta (Agpat2, Q8K3K7); Glycerol-3-phosphate dehydrogenase [NAD(+)], cytoplasmic (Gpd1, P13707)

## Metabolites
Anteisoheneicosanoyl-CoA; Coenzyme A; DG(8:0/a-21:0/0:0); Dihydroxyacetone phosphate; Glycerol 3-phosphate; Hydrogen Ion; Isoeicosanoyl-CoA; LPA(8:0/0:0); NAD; NADH; Octanoyl-CoA; PA(8:0/a-21:0); Phosphate; TG(8:0/a-21:0/i-20:0); Water